Fructose and mannose metabolism in an organism or community that the file does not name
Subsystem of SRR9220731.asm1 (Gibbons-Lab/2021_microbiome_course_data), a genome-scale metabolic model of an organism or community that the file does not name. It holds 6 reactions and 6 genes.
The model file names no subsystems; reactions are grouped by the subsystem or pathway that their identifiers have in BiGG, VMH, KEGG or MetaCyc, so a group may be only a fragment of its pathway.

- ATP + D-Galactose → ADP + D-Galactose 6-phosphate + H+ in the cytosol. A6PAG, encoded by k141_55_8.
- ATP + Beta D-Galactose → ADP + D-Galactose 6-phosphate + H+ in the cytosol. A6PAG2, encoded by k141_55_8.
- ATP + Beta-D-fructose → ADP + D-Fructose 6-phosphate + H+ in the cytosol. ABFPT2, no gene assigned.
- D-Fructose 1-phosphate ⇌ Dihydroxyacetone phosphate + D-Glyceraldehyde in the cytosol. D Fructose 1 phosphate D glyceraldehyde 3 phosphate lyase (EC 4.1.2.13), encoded by k141_56_12.
- GTP + H+ + D-Mannose 1-phosphate → GDP-D-mannose + Diphosphate in the cytosol. Mannose 1 phosphate guanylyltransferase (EC 2.7.7.13), encoded by k141_26_6 or k141_34_23 or k141_53_38.
- NAD+ + D-Sorbitol → D-Fructose + H+ + NADH in the cytosol. D sorbitol dehydrogenase  D fructose producing (EC 1.1.1.14, 1.1.1.15), encoded by k141_54_2.